Phosphotransferase system (PTS) - Burkholderia mallei SAVP1
KEGG pathway bmv02060
Organism: Burkholderia mallei SAVP1 (Prokaryotes > Bacteria > Betaproteobacteria > Burkholderia)
Projected from a reference pathway through KEGG orthologs, so not all of it need apply to this organism.
Class: Environmental Information Processing > Membrane transport

The phosphoenolpyruvate (PEP)-dependent phosphotransferase system (PTS) is a major mechanism used by bacteria for uptake of carbohydrates, particularly hexoses, hexitols, and disaccharides, where the source of energy is from PEP. The PTS consists of two general components, enzyme I (EI) and histidine phosphocarrier protein (HPr), and of membrane-bound sugar specific permeases (enzymes II). Each enzyme II (EII) complex consists of one or two hydrophobic integral membrane domains (domains C and D) and two hydrophilic domains (domains A and B). EII complexes may exist as distinct proteins or as a single multidomain protein. The PTS catalyzes the uptake of carbohydrates and their conversion into their respective phosphoesters during transport. There are four successive phosphoryl transfers in the PTS. Initial autophosphorylation of EI, using PEP as a substrate, is followed by transfer of the phosphoryl group from EI to HPr. EIIA catalyzes the self-phosphoryl transfer from HPr after which the phosphoryl group is transferred to histidine or cysteine residues of EIIB. The sugar is transported through the membrane-bound EIIC and is phosphorylated by the appropriate sugar-specific EIIB.

[Interactions and regulation (reference wiring, genes placed by orthology)]
- ptsI/BMASAVP1_A0141 [fruB] activates ptsH by phosphorylation.
- ptsH activates nagE and BMASAVP1_A0187 [manXa] by phosphorylation.
- BMASAVP1_A0187 [manXa] is linked to D-Mannose 6-phosphate (relation type not given).
- nagE is linked to N-Acetyl-D-glucosamine 6-phosphate (relation type not given).
- BMASAVP1_A0187 [manXa] is linked to L-Ascorbate 6-phosphate (relation type not given).
- ptsI/BMASAVP1_A0141 [fruB] activates ptsH/BMASAVP1_A0141 [fruB] by phosphorylation.
- ptsH/BMASAVP1_A0141 [fruB] activates BMASAVP1_A0141 [fruB] by phosphorylation.
- D-Mannose is linked to BMASAVP1_A0187 [manXa] (relation type not given).
- N-Acetyl-D-glucosamine is linked to nagE (relation type not given).
- Nitrogen is linked to ptsN (relation type not given).
- Ascorbate is linked to BMASAVP1_A0187 [manXa] (relation type not given).

[Genes]
- ptsI (BMASAVP1_A0185): phosphoenolpyruvate-protein phosphotransferase [K08483; EC 2.7.3.9]
- ptsH (BMASAVP1_A0186): phosphocarrier protein HPr [K02784]
- nagE (BMASAVP1_A0142): PTS system, N-acetylglucosamine-specific IIBC component [K02804; EC 2.7.1.193]
- BMASAVP1_A0187: PTS system, fructose-specific IIA component [K02793, K02821; EC 2.7.1.191, 2.7.1.194]
- BMASAVP1_A0141: PTS system, glucose-glucoside (Glc) family EIIA/phosphocarrier HPr/phosphoenolpyruvate-protein phosphotransferase components [K02768, K08483, K11183, K23993; EC 2.7.1.202, 2.7.3.9, 2.7.1.202, 2.7.3.9, 2.7.1.202]
- ptsN (BMASAVP1_A0078): PTS system, nitrogen regulatory IIA protein [K02806; EC 2.7.1.-]

[Compounds on the reference map, across all species]
Pyruvate; D-Glucose; Ascorbate; Phosphoenolpyruvate; Sucrose; D-Glucose 6-phosphate; D-Fructose; D-Galactose; N-Acetyl-D-glucosamine; D-Mannose; Cellobiose; Maltose; Lactose; D-Mannose 6-phosphate; D-Glucosamine; D-Glucosamine 6-phosphate; N-Acetyl-D-glucosamine 6-phosphate; Mannitol; D-Mannitol 1-phosphate; alpha,alpha'-Trehalose 6-phosphate; Nitrogen; D-Sorbitol; alpha,alpha-Trehalose; D-Fructose 1-phosphate; Sorbitol 6-phosphate; D-Galactose 6-phosphate; N-Acetyl-D-galactosamine; Salicin; Sorbose; Chitobiose; Galactitol; D-Glucoside; D-Galactosamine; N-Acetylmuramate; Sorbose 1-phosphate; Maltose 6'-phosphate; 2-Amino-2-deoxy-D-gluconate; 6-Phospho-beta-D-glucosyl-(1,4)-D-glucose; Lactose 6'-phosphate; Arbutin; Arbutin 6-phosphate; Salicin 6-phosphate; Galactitol 1-phosphate; N-Acetyl-D-galactosamine 6-phosphate; D-Galactosamine 6-phosphate; 2-O-(alpha-D-Mannosyl)-D-glycerate; L-Ascorbate 6-phosphate; Fructoselysine; Fructoselysine 6-phosphate; Sucrose 6-phosphate; N-Acetylmuramic acid 6-phosphate; 2-O-(6-Phospho-alpha-mannosyl)-D-glycerate; D-Glucosaminate-6-phosphate; Glucoselysine; Glucoselysine-6-phosphate; N,N'-Diacetylchitobiose 6'-phosphate
